Nucleotide metabolism - Rhodospirillum rubrum F11
KEGG pathway rrf01232
Organism: Rhodospirillum rubrum F11 (Prokaryotes > Bacteria > Alphaproteobacteria > Rhodospirillum)
Derived from the reference map by orthology, which does not show that the pathway is active here.
Class: Pathway map

Deoxyribonucleotide biosynthesis, ADP/GDP/CDP/UDP => dATP/dGTP/dCTP/dUTP (module M00053, complete in this genome)
1. ADP => dADP. dADP + Thioredoxin disulfide + H2O <=> Thioredoxin + ADP (R02017, EC 1.17.4.1). Catalysed by ribonucleoside-diphosphate reductase alpha chain: F11_07460, F11_12540, F11_16690; ribonucleoside-diphosphate reductase beta chain: nrdF (F11_07465).
2. dADP <=> dATP. ATP + dADP <=> ADP + dATP (R01137, EC 2.7.4.6). Catalysed by nucleoside-diphosphate kinase: ndk (F11_11175).
3. New starting compound: GDP => dGDP. dGDP + Thioredoxin disulfide + H2O <=> GDP + Thioredoxin (R02019, EC 1.17.4.1). Catalysed by ribonucleoside-diphosphate reductase alpha chain: F11_07460, F11_12540, F11_16690; ribonucleoside-diphosphate reductase beta chain: nrdF.
4. dGDP <=> dGTP. ATP + dGDP <=> ADP + dGTP (R01857, EC 2.7.4.6). Catalysed by nucleoside-diphosphate kinase: ndk.
5. New starting compound: CDP => dCDP. dCDP + Thioredoxin disulfide + H2O <=> Thioredoxin + CDP (R02024, EC 1.17.4.1). Catalysed by ribonucleoside-diphosphate reductase alpha chain: F11_07460, F11_12540, F11_16690; ribonucleoside-diphosphate reductase beta chain: nrdF.
6. dCDP <=> dCTP. ATP + dCDP <=> ADP + dCTP (R02326, EC 2.7.4.6). Catalysed by nucleoside-diphosphate kinase: ndk.
7. New starting compound: UDP <=> dUDP. dUDP + Thioredoxin disulfide + H2O <=> Thioredoxin + UDP (R02018, EC 1.17.4.1). Catalysed by ribonucleoside-diphosphate reductase alpha chain: F11_07460, F11_12540, F11_16690; ribonucleoside-diphosphate reductase beta chain: nrdF.
8. dUDP <=> dUTP. ATP + dUDP <=> ADP + dUTP (R02331, EC 2.7.4.6). Catalysed by nucleoside-diphosphate kinase: ndk.

Pyrimidine deoxyribonucleotide biosynthesis, UDP => dTTP (module M00938, complete in this genome)
1. UDP <=> dUDP. Reaction R02018 (F11_07460, F11_12540, F11_16690, nrdF), as in step 7 of module M00053.
2. dUDP <=> dUTP. Reaction R02331 (ndk), as in step 8 of module M00053.
3. dUTP => dUMP. dUTP + H2O <=> dUMP + Diphosphate (R02100, EC 3.6.1.23). Catalysed by dUTP diphosphatase: F11_14320.
4. dUMP => dTMP. 5,10-Methylenetetrahydrofolate + dUMP + NADPH + H+ <=> Tetrahydrofolate + dTMP + NADP+ (R06613, EC 2.1.1.148). Catalysed by thymidylate synthase (FAD): F11_14325.
5. dTMP => dTDP. ATP + dTMP <=> ADP + dTDP (R02094, EC 2.7.4.9). Catalysed by dTMP kinase: F11_08775.
6. dTDP <=> dTTP. ATP + dTDP <=> ADP + dTTP (R02093, EC 2.7.4.6). Catalysed by nucleoside-diphosphate kinase: ndk.

Guanine ribonucleotide biosynthesis, IMP => GDP,GTP (module M00050, complete in this genome)
1. IMP => Xanthosine 5'-phosphate. IMP + NAD+ + H2O <=> Xanthosine 5'-phosphate + NADH + H+ (R01130, EC 1.1.1.205). Catalysed by IMP dehydrogenase: F11_01235.
2. Xanthosine 5'-phosphate => GMP. ATP + Xanthosine 5'-phosphate + Ammonia <=> AMP + Diphosphate + GMP (R01230, EC 6.3.5.2). Catalysed by GMP synthase (glutamine-hydrolysing): guaA (F11_01810), F11_17985. Alternatively: ATP + Xanthosine 5'-phosphate + L-Glutamine + H2O <=> AMP + Diphosphate + GMP + L-Glutamate (R01231, EC 6.3.5.2). Catalysed by GMP synthase (glutamine-hydrolysing): guaA, F11_17985.
3. GMP <=> GDP. ATP + GMP <=> ADP + GDP (R00332, EC 2.7.4.8). Catalysed by guanylate kinase: gmk (F11_02195).
4. GDP <=> GTP. ATP + GDP <=> ADP + GTP (R00330, EC 2.7.4.6). Catalysed by nucleoside-diphosphate kinase: ndk.

Pyrimidine ribonucleotide biosynthesis, UMP => UDP/UTP,CDP/CTP (module M00052, complete in this genome)
1. UMP <=> UDP. ATP + UMP <=> ADP + UDP (R00158, EC 2.7.4.22). Catalysed by uridylate kinase: F11_08195.
2. UDP <=> UTP. ATP + UDP <=> ADP + UTP (R00156, EC 2.7.4.6). Catalysed by nucleoside-diphosphate kinase: ndk.
3. UTP => CTP. ATP + UTP + Ammonia <=> ADP + Orthophosphate + CTP (R00571, EC 6.3.4.2). Catalysed by CTP synthase: pyrG (F11_09700). Alternatively: ATP + UTP + L-Glutamine + H2O <=> ADP + Orthophosphate + CTP + L-Glutamate (R00573, EC 6.3.4.2). Catalysed by CTP synthase: pyrG.
4. CTP <=> CDP. ATP + CDP <=> ADP + CTP (R00570, EC 2.7.4.6). Catalysed by nucleoside-diphosphate kinase: ndk.

Adenine ribonucleotide biosynthesis, IMP => ADP,ATP (module M00049, complete in this genome)
1. IMP => N6-(1,2-Dicarboxyethyl)-AMP. GTP + IMP + L-Aspartate <=> GDP + Orthophosphate + N6-(1,2-Dicarboxyethyl)-AMP (R01135, EC 6.3.4.4). Catalysed by adenylosuccinate synthase: F11_05695, F11_10095.
2. N6-(1,2-Dicarboxyethyl)-AMP => AMP. N6-(1,2-Dicarboxyethyl)-AMP <=> Fumarate + AMP (R01083, EC 4.3.2.2). Catalysed by adenylosuccinate lyase: F11_03675, F11_10090.
3. AMP <=> ADP. ATP + AMP <=> 2 ADP (R00127, EC 2.7.4.3). Catalysed by adenylate kinase: F11_13700.
4. ADP <=> ATP. ATP + NDP <=> ADP + Nucleoside triphosphate (R00331, EC 2.7.4.6). Catalysed by nucleoside-diphosphate kinase: ndk.

Adenine ribonucleotide degradation, AMP => Urate (module M00958, partly present)
1. AMP => IMP. Reaction R00181. No gene is listed for this step.
2. IMP => Inosine. IMP + H2O <=> Inosine + Orthophosphate (R01126, EC 3.1.3.5). Catalysed by 5'/3'-nucleotidase: surE (F11_09105); 5'-nucleotidase / UDP-sugar diphosphatase: F11_12755.
3. From the substrate of step 1: AMP => Adenosine. AMP + H2O <=> Adenosine + Orthophosphate (R00183, EC 3.1.3.5). Catalysed by 5'/3'-nucleotidase: surE; 5'-nucleotidase / UDP-sugar diphosphatase: F11_12755.
4. Adenosine => Inosine. Adenosine + H2O <=> Inosine + Ammonia (R01560, EC 3.5.4.4). Catalysed by purine-nucleoside/S-methyl-5'-thioadenosine phosphorylase / adenosine deaminase: F11_03295.
5. Inosine <=> Hypoxanthine. Inosine + Orthophosphate <=> Hypoxanthine + alpha-D-Ribose 1-phosphate (R01863, EC 2.4.2.1). Catalysed by purine-nucleoside/S-methyl-5'-thioadenosine phosphorylase / adenosine deaminase: F11_03295.
6. Hypoxanthine => Xanthine. Reaction R01768 or R01769. No gene is listed for this step.
7. Xanthine => Urate. Reaction R02103 or R02107. No gene is listed for this step.

Guanine ribonucleotide degradation, GMP => Urate (module M00959, partly present)
1. GMP => Guanosine. GMP + H2O <=> Guanosine + Orthophosphate (R01227, EC 3.1.3.5). Catalysed by 5'/3'-nucleotidase: surE; 5'-nucleotidase / UDP-sugar diphosphatase: F11_12755.
2. Guanosine <=> Guanine. Guanosine + Orthophosphate <=> Guanine + alpha-D-Ribose 1-phosphate (R02147, EC 2.4.2.1). Catalysed by purine-nucleoside/S-methyl-5'-thioadenosine phosphorylase / adenosine deaminase: F11_03295.
3. Guanine => Xanthine. Reaction R01676. No gene is listed for this step.
4. Xanthine => Urate. Reaction R02103 or R02107. No gene is listed for this step.

Further reactions
- Adenine <=> AMP. AMP + Diphosphate <=> Adenine + 5-Phospho-alpha-D-ribose 1-diphosphate (R00190, EC 2.4.2.7). Catalysed by adenine phosphoribosyltransferase: F11_03105.
- Adenine => Hypoxanthine. Adenine + H2O <=> Hypoxanthine + Ammonia (R01244, EC 3.5.4.2). Catalysed by adenine deaminase: F11_03930.
- dGTP => Deoxyguanosine. dGTP + H2O <=> Deoxyguanosine + Triphosphate (R01856, EC 3.1.5.1). Catalysed by dGTPase: F11_09160.
- dGMP => Deoxyguanosine. dGMP + H2O <=> Deoxyguanosine + Orthophosphate (R01968, EC 3.1.3.5, 3.1.3.89). Catalysed by 5'/3'-nucleotidase: surE; 5'-nucleotidase: F11_01130; 5'-nucleotidase / UDP-sugar diphosphatase: F11_12755.
- Guanine => GMP. GMP + Diphosphate <=> Guanine + 5-Phospho-alpha-D-ribose 1-diphosphate (R01229, EC 2.4.2.22). Catalysed by xanthine phosphoribosyltransferase: F11_17010.
- dGMP <=> dGDP. ATP + dGMP <=> ADP + dGDP (R02090, EC 2.7.4.8). Catalysed by guanylate kinase: gmk.
- Cytosine => Uracil. Cytosine + H2O <=> Uracil + Ammonia (R00974, EC 3.5.4.1). Catalysed by cytosine/creatinine deaminase: F11_14305.
- Uracil => UMP. UMP + Diphosphate <=> Uracil + 5-Phospho-alpha-D-ribose 1-diphosphate (R00966, EC 2.4.2.9). Catalysed by uracil phosphoribosyltransferase: upp (F11_11600).
- UMP => Uridine. UMP + H2O <=> Uridine + Orthophosphate (R00963, EC 3.1.3.5). Catalysed by 5'/3'-nucleotidase: surE; 5'-nucleotidase / UDP-sugar diphosphatase: F11_12755.
- CMP => Cytidine. CMP + H2O <=> Cytidine + Orthophosphate (R00511, EC 3.1.3.5). Catalysed by 5'/3'-nucleotidase: surE; 5'-nucleotidase / UDP-sugar diphosphatase: F11_12755.
- CMP <=> CDP. ATP + CMP <=> ADP + CDP (R00512, EC 2.7.4.25). Catalysed by CMP/dCMP kinase: F11_01485.
- dUMP => dUDP. ATP + dUMP <=> ADP + dUDP (R02098, EC 2.7.4.9). Catalysed by dTMP kinase: F11_08775.
- dUMP => Deoxyuridine. dUMP + H2O <=> Deoxyuridine + Orthophosphate (R02102, EC 3.1.3.5, 3.1.3.89). Catalysed by 5'/3'-nucleotidase: surE; 5'-nucleotidase: F11_01130; 5'-nucleotidase / UDP-sugar diphosphatase: F11_12755.
- dCMP => Deoxycytidine. dCMP + H2O <=> Deoxycytidine + Orthophosphate (R01664, EC 3.1.3.5, 3.1.3.89). Catalysed by 5'/3'-nucleotidase: surE; 5'-nucleotidase: F11_01130; 5'-nucleotidase / UDP-sugar diphosphatase: F11_12755.
- dCMP <=> dCDP. ATP + dCMP <=> ADP + dCDP (R01665, EC 2.7.4.25). Catalysed by CMP/dCMP kinase: F11_01485.
- dCTP => dUTP. dCTP + H2O <=> dUTP + Ammonia (R02325, EC 3.5.4.13). Catalysed by dCTP deaminase: F11_14335.
- dTMP => Thymidine. dTMP + H2O <=> Thymidine + Orthophosphate (R01569, EC 3.1.3.5, 3.1.3.89). Catalysed by 5'/3'-nucleotidase: surE; 5'-nucleotidase: F11_01130; 5'-nucleotidase / UDP-sugar diphosphatase: F11_12755.
- dTTP => dTMP. dTTP + H2O <=> dTMP + Diphosphate (R11323, EC 3.6.1.9, 3.6.1.-). Catalysed by nucleoside triphosphate diphosphatase: F11_08710; nucleoside triphosphate pyrophosphatase: F11_14205, F11_18495.
- Adenosine <=> Adenine. Adenosine + Orthophosphate <=> Adenine + alpha-D-Ribose 1-phosphate (R01561, EC 2.4.2.1). Catalysed by purine-nucleoside/S-methyl-5'-thioadenosine phosphorylase / adenosine deaminase: F11_03295.
- Xanthine => Xanthosine 5'-phosphate. Xanthosine 5'-phosphate + Diphosphate <=> Xanthine + 5-Phospho-alpha-D-ribose 1-diphosphate (R02142, EC 2.4.2.22). Catalysed by xanthine phosphoribosyltransferase: F11_17010.
- Xanthosine 5'-phosphate => Xanthosine. Xanthosine 5'-phosphate + H2O <=> Xanthosine + Orthophosphate (R02719, EC 3.1.3.5). Catalysed by 5'/3'-nucleotidase: surE; 5'-nucleotidase / UDP-sugar diphosphatase: F11_12755.
- ATP => AMP. ATP + H2O <=> AMP + Diphosphate (R00087, EC 3.6.1.9). Catalysed by nucleoside triphosphate diphosphatase: F11_08710.
- ATP => dATP. ATP + Formate <=> dATP + CO2 + H2O (R11634, EC 1.1.98.6). Catalysed by ribonucleoside-triphosphate reductase (formate): F11_06595.
- GTP => GMP. GTP + H2O <=> GMP + Diphosphate (R00426, EC 3.6.1.9). Catalysed by nucleoside triphosphate diphosphatase: F11_08710.
- GTP => dGTP. GTP + Formate <=> dGTP + CO2 + H2O (R11633, EC 1.1.98.6). Catalysed by ribonucleoside-triphosphate reductase (formate): F11_06595.
- UTP => UMP. UTP + H2O <=> UMP + Diphosphate (R00662, EC 3.6.1.9, 3.6.1.-). Catalysed by nucleoside triphosphate diphosphatase: F11_08710; nucleoside triphosphate pyrophosphatase: F11_14205, F11_18495.
- UTP => dUTP. UTP + Formate <=> dUTP + CO2 + H2O (R11635, EC 1.1.98.6). Catalysed by ribonucleoside-triphosphate reductase (formate): F11_06595.
- CTP => CMP. CTP + H2O <=> CMP + Diphosphate (R00515, EC 3.6.1.9, 3.6.1.-). Catalysed by nucleoside triphosphate diphosphatase: F11_08710; nucleoside triphosphate pyrophosphatase: F11_14205, F11_18495.
- CTP => dCTP. CTP + Formate <=> dCTP + CO2 + H2O (R11636, EC 1.1.98.6). Catalysed by ribonucleoside-triphosphate reductase (formate): F11_06595.
- XTP => Xanthosine 5'-phosphate. XTP + H2O <=> Xanthosine 5'-phosphate + Diphosphate (R02720, EC 3.6.1.66). Catalysed by XTP/dITP diphosphohydrolase: F11_18625.
- dIDP <=> dITP. ATP + dIDP <=> ADP + dITP (R03530, EC 2.7.4.6). Catalysed by nucleoside-diphosphate kinase: ndk.
- dITP => 2'-Deoxyinosine 5'-phosphate. dITP + H2O <=> 2'-Deoxyinosine 5'-phosphate + Diphosphate (R03531, EC 3.6.1.66). Catalysed by XTP/dITP diphosphohydrolase: F11_18625.
- 2'-Deoxyinosine 5'-phosphate => Deoxyinosine. 2'-Deoxyinosine 5'-phosphate + H2O <=> Deoxyinosine + Orthophosphate (R12958, EC 3.1.3.5, 3.1.3.89). Catalysed by 5'/3'-nucleotidase: surE; 5'-nucleotidase: F11_01130; 5'-nucleotidase / UDP-sugar diphosphatase: F11_12755.
- IDP <=> ITP. ATP + IDP <=> ADP + ITP (R00722, EC 2.7.4.6). Catalysed by nucleoside-diphosphate kinase: ndk.
- dAMP <=> dADP. ATP + dAMP <=> ADP + dADP (R01547, EC 2.7.4.3). Catalysed by adenylate kinase: F11_13700.
- dAMP => Deoxyadenosine. dAMP + H2O <=> Deoxyadenosine + Orthophosphate (R02088, EC 3.1.3.5, 3.1.3.89). Catalysed by 5'/3'-nucleotidase: surE; 5'-nucleotidase: F11_01130; 5'-nucleotidase / UDP-sugar diphosphatase: F11_12755.

Modules complete in this genome
- Adenine ribonucleotide biosynthesis, IMP => ADP,ATP (M00049)
- Guanine ribonucleotide biosynthesis, IMP => GDP,GTP (M00050)
- Pyrimidine ribonucleotide biosynthesis, UMP => UDP/UTP,CDP/CTP (M00052)
- Deoxyribonucleotide biosynthesis, ADP/GDP/CDP/UDP => dATP/dGTP/dCTP/dUTP (M00053)
- Pyrimidine deoxyribonucleotide biosynthesis, UDP => dTTP (M00938)
